One subsystem of modelBMS (matthiaskoenig/cyfluxviz-toolbox), a genome-scale metabolic model of Escherichia coli str. K-12 substr. MG1655: 39 reactions and 25 genes.

reaction | equation | compartment | EC | gene rule | PMID
1,4-alpha-D-glucan transport via diffusion (extracellular to periplasm) irreversible | 1,4-alpha-D-glucan [extracellular] => 1,4-alpha-D-glucan [periplasm] | several | 2.4.1.161 | lamB [b4036] | -
N-acetylneuraminate transport via diffusion (extracellular to periplasm) | N-Acetylneuraminate [extracellular] <=> N-Acetylneuraminate [periplasm] | several | - | (nanC [b4311]) or (ompC [b2215]) or (ompF [b0929]) | -
adenosine transport via diffusion (extracellular to periplasm) | Adenosine [extracellular] <=> Adenosine [periplasm] | several | - | tsx [b0411] | -
Adenosylcobalimin transport via ton system (extermal) | H+ [periplasm] + Adenosylcobalamin [extracellular] => H+ [cytoplasm] + Adenosylcobalamin [periplasm] | several | - | (exbD [b3005] and exbB [b3006] and tonB [b1252]) and (btuB [b3966]) | -
aerobactin secretion (to extracellular) | H+ [periplasm] + aerobactin minus Fe3 [periplasm] => H+ [cytoplasm] + aerobactin minus Fe3 [extracellular] | several | - | - | -
aerobactin transport via ton system (extracellular) | H+ [periplasm] + Aerobactin [extracellular] => H+ [cytoplasm] + Aerobactin [periplasm] | several | - | - | -
Cobinamide transport via ton system (extermal) | H+ [periplasm] + Cobinamide [extracellular] => H+ [cytoplasm] + Cobinamide [periplasm] | several | - | (exbD [b3005] and exbB [b3006] and tonB [b1252]) and (btuB [b3966]) | -
Cob(1)alamin transport via ton system (extermal) | H+ [periplasm] + Cob(I)alamin [extracellular] => H+ [cytoplasm] + Cob(I)alamin [periplasm] | several | - | (exbD [b3005] and exbB [b3006] and tonB [b1252]) and (btuB [b3966]) | -
Coprogen transport via ton system (extracellular) | H+ [periplasm] + coprogen [extracellular] => H+ [cytoplasm] + coprogen [periplasm] | several | - | (exbD [b3005] and exbB [b3006] and tonB [b1252]) and (fhuE [b1102]) | -
copper transport out via proton antiport | H+ [extracellular] + Cu+ [cytoplasm] => H+ [cytoplasm] + Cu+ [extracellular] | several | - | cusB [b0574] and cusC [b0572] and cusA [b0575] and cusF [b0573] | -
deoxyadenosine transport via diffusion (extracellular to periplasm) | Deoxyadenosine [extracellular] <=> Deoxyadenosine [periplasm] | several | - | tsx [b0411] | -
deoxycytidine transport via diffusion (extracellular to periplasm) | Deoxycytidine [extracellular] <=> Deoxycytidine [periplasm] | several | - | tsx [b0411] | -
Fatty acid (dodecanoate) transport via facilitated irreversible diffusion (extracellular to periplasm) | Dodecanoate (n-C12:0) [extracellular] => Dodecanoate (n-C12:0) [periplasm] | several | - | fadL [b2344] | -
deoxyuridine transport via diffusion (extracellular to periplasm) | Deoxyuridine [extracellular] <=> Deoxyuridine [periplasm] | several | - | tsx [b0411] | -
ferric-dicitrate transport via ton system (extracellular) | H+ [periplasm] + Fe(III)dicitrate [extracellular] => H+ [cytoplasm] + Fe(III)dicitrate [periplasm] | several | - | (fecA [b4291]) and (exbD [b3005] and exbB [b3006] and tonB [b1252]) | -
ferric 2,3-dihydroxybenzoylserine transport via ton system (extracellular) | H+ [periplasm] + ferric 2,3-dihydroxybenzoylserine [extracellular] => H+ [cytoplasm] + ferric 2,3-dihydroxybenzoylserine [periplasm] | several | - | (exbD [b3005] and exbB [b3006] and tonB [b1252]) and (fiu [b0805]) or (exbD [b3005] and exbB [b3006] and tonB [b1252]) and (cirA [b2155]) | -
Fe(III)hydroxamine transport via ton system (extracellular) | H+ [periplasm] + Fe(III)hydroxamate [extracellular] => H+ [cytoplasm] + Fe(III)hydroxamate [periplasm] | several | - | (exbD [b3005] and exbB [b3006] and tonB [b1252]) and (fhuA [b0150]) | -
ferrichrome transport via ton system (extracellular) | H+ [periplasm] + Ferrichrome [extracellular] => H+ [cytoplasm] + Ferrichrome [periplasm] | several | - | (exbD [b3005] and exbB [b3006] and tonB [b1252]) and (fhuA [b0150]) | -
Fe-enterobactin transport via ton system (extracellular) | H+ [periplasm] + Fe-enterobactin [extracellular] => H+ [cytoplasm] + Fe-enterobactin [periplasm] | several | - | (exbD [b3005] and exbB [b3006] and tonB [b1252]) and (fepA [b0584]) | -
ferroxamine transport via ton system (extracellular) | H+ [periplasm] + ferroxamine [extracellular] => H+ [cytoplasm] + ferroxamine [periplasm] | several | - | (exbD [b3005] and exbB [b3006] and tonB [b1252]) and (fhuA [b0150]) | -
D-glucose transport via diffusion (extracellular to periplasm) irreversible | D-Glucose [extracellular] => D-Glucose [periplasm] | several | - | lamB [b4036] | -
Guanine transport via diffusion (extracellular to periplasm) | Guanine [extracellular] <=> Guanine [periplasm] | several | - | tsx [b0411] | -
H2O transport via diffusion (extracellular to periplasm) | H2O [extracellular] <=> H2O [periplasm] | several | - | (spontaneous) or (ompN [b1377]) or (ompA [b0957]) or (ompC [b2215]) or (ompG [b1319]) or (ompF [b0929]) or (phoE [b0241]) or (ompL [b3875]) | -
Hexadecanoate transport via facilitated irreversible diffusion (extracellular to periplasm) | Hexadecanoate (n-C16:0) [extracellular] => Hexadecanoate (n-C16:0) [periplasm] | several | - | fadL [b2344] | -
Hexadecenoate transport via facilitated irreversible diffusion (extracellular to periplasm) | Hexadecenoate (n-C16:1) [extracellular] => Hexadecenoate (n-C16:1) [periplasm] | several | - | fadL [b2344] | -
inosine transport via diffusion (extracellular to periplasm) | Inosine [extracellular] <=> Inosine [periplasm] | several | - | tsx [b0411] | -
KDO(2)-lipid IV A transport via vector (periplasm to extracellular) | KDO(2)-lipid IV(A) [periplasm] => KDO(2)-lipid IV(A) [extracellular] | several | - | - | -
maltohexaose transport via diffusion (extracellular to periplasm) irreversible | Maltohexaose [extracellular] => Maltohexaose [periplasm] | several | - | lamB [b4036] | -
maltopentaoseMaltotriose transport via diffusion (extracellular to periplasm) irreversible | Maltopentaose [extracellular] => Maltopentaose [periplasm] | several | - | lamB [b4036] | -
Maltotriose transport via diffusion (extracellular to periplasm) irreversible | Maltotriose [extracellular] => Maltotriose [periplasm] | several | - | lamB [b4036] | -
maltotetraoseMaltotriose transport via diffusion (extracellular to periplasm) irreversible | Maltotetraose [extracellular] => Maltotetraose [periplasm] | several | - | lamB [b4036] | -
maltoseMaltotriose transport via diffusion (extracellular to periplasm) irreversible | Maltose [extracellular] => Maltose [periplasm] | several | - | lamB [b4036] | -
myo-inositol phosphate transport via diffusion (extracellular to periplasm) | myo-Inositol hexakisphosphate [extracellular] => myo-Inositol hexakisphosphate [periplasm] | several | - | - | -
Octadecanoate transport via facilitated irreversible diffusion (extracellular to periplasm) | octadecanoate (n-C18:0) [extracellular] => octadecanoate (n-C18:0) [periplasm] | several | - | fadL [b2344] | -
Octadecenoate (n-C18:1) transport via facilitated irreversible diffusion (extracellular to periplasm) | octadecenoate (n-C18:1) [extracellular] => octadecenoate (n-C18:1) [periplasm] | several | - | fadL [b2344] | -
protoheme transport irreversible out via diffusion (periplasm to extracellular) | Protoheme [periplasm] => Protoheme [extracellular] | several | - | - | -
Tetradecanoate transport via facilitated irreversible diffusion (extracellular to periplasm) | tetradecanoate (n-C14:0) [extracellular] => tetradecanoate (n-C14:0) [periplasm] | several | - | fadL [b2344] | -
Tetradecenoate transport via facilitated irreversible diffusion (extracellular to periplasm) | tetradecenoate (n-C14:1) [extracellular] => tetradecenoate (n-C14:1) [periplasm] | several | - | fadL [b2344] | -
uridine transport via diffusion (extracellular to periplasm) | Uridine [extracellular] <=> Uridine [periplasm] | several | - | tsx [b0411] | -

Subsystem: Transport, Outer Membrane